Path2Models BMID000000142122: Nicotinate and nicotinamide metabolism
Organism: Desulfurococcus fermentans DSM 16532
7 reactions and 5 genes.
The model assigns no subsystems; reactions are grouped by the KEGG pathway of their KEGG reaction, so a group may be only a fragment of its pathway. Arrows are two-way because the pipeline did not curate directions.

1. Nicotinate D-ribonucleotide:diphosphate phosphoribosyltransferase, EC 2.4.2.11
   H(+) + nicotinate + 5-phosphoribosyl diphosphate <=> diphosphate(3-) + nicotinate beta-D-ribonucleotide  (intracellular)
   Genes: DESFE_RS04820

2. ATP:nicotinamide-nucleotide adenylyltransferase, EC 2.7.7.1, 2.7.7.18
   H(+) + nicotinate beta-D-ribonucleotide + ATP <=> diphosphate(3-) + deamido-NAD(2-)  (intracellular)
   Genes: DESFE_RS03730 or DESFE_RS06995

3. deamido-NAD+:ammonia ligase (AMP-forming), EC 6.3.1.5, 6.3.5.1
   H(+) + diphosphate(3-) + AMP + NAD(+) <=> NH4(+) + ATP + deamido-NAD(2-)  (intracellular)
   Genes: DESFE_RS00480

4. Deamido-NAD+:L-glutamine amido-ligase (AMP-forming), EC 6.3.1.5, 6.3.5.1
   H2O + ATP + deamido-NAD(2-) + L-glutamine zwitterion <=> H(+) + diphosphate(3-) + AMP + NAD(+) + L-glutamate  (intracellular)
   Genes: DESFE_RS00480

5. ATP:nicotinamide-nucleotide adenylyltransferase, EC 2.7.7.1, 2.7.7.18
   H(+) + ATP + beta-nicotinamide D-ribonucleotide <=> diphosphate(3-) + NAD(+)  (intracellular)
   Genes: DESFE_RS03730 or DESFE_RS06995

6. ATP:NAD+ 2'-phosphotransferase, EC 2.7.1.23
   H(+) + NADP(+) + ADP <=> ATP + NAD(+)  (intracellular)
   Genes: DESFE_RS05895

7. NADPH:NAD+ oxidoreductase, EC 1.6.1.1, 1.6.1.2
   NADPH + NAD(+) <=> NADH(2-) + NADP(+)  (intracellular)
   Genes: DESFE_RS05895